# Metabolic pathways - Burkholderia pseudomallei NAU35A-3 (part 7 of 10)
KEGG pathway bpsa01100
Organism: Burkholderia pseudomallei NAU35A-3 (Prokaryotes > Bacteria > Betaproteobacteria > Burkholderia)
Derived from the reference map by orthology, which does not show that the pathway is active here.

Further reactions
* N4-Acetylaminobutanal <=> 4-Acetamidobutanoate. N4-Acetylaminobutanal + NAD+ + H2O <=> 4-Acetamidobutanoate + NADH + H+ (R05050, EC 1.2.1.3). Catalysed by aldehyde dehydrogenase (NAD+): BBU_1160, BBU_248.
* L-Tyrosine <=> 3,4-Dihydroxy-L-phenylalanine. L-Tyrosine + Oxygen <=> 3,4-Dihydroxy-L-phenylalanine + H2O (R00731, EC 1.14.18.1). Catalysed by tyrosinase: melO (BBU_4293).
* (S)-Malate <=> Pyruvate + CO2. (S)-Malate + NADP+ <=> Pyruvate + CO2 + NADPH + H+ (R00216, EC 1.1.1.40). Catalysed by malate dehydrogenase (oxaloacetate-decarboxylating)(NADP+): BBU_2293, BBU_2599.
* 1-Acyl-sn-glycerol 3-phosphate <=> Phosphatidate. Phosphatidate + CoA <=> 1-Acyl-sn-glycerol 3-phosphate + Acyl-CoA (R02241, EC 2.3.1.51). Catalysed by 1-acyl-sn-glycerol-3-phosphate acyltransferase: BBU_1486, BBU_2876.
* dTDP-4-oxo-6-deoxy-D-glucose <=> dTDP-4-amino-4,6-dideoxy-D-glucose. dTDP-4-amino-4,6-dideoxy-D-glucose + 2-Oxoglutarate <=> dTDP-4-oxo-6-deoxy-D-glucose + L-Glutamate (R02773, EC 2.6.1.33). Catalysed by dTDP-4-amino-4,6-dideoxy-D-glucose transaminase: BBU_2216.
* (S)-1-Pyrroline-5-carboxylate <=> L-Proline. L-Proline + NAD+ <=> (S)-1-Pyrroline-5-carboxylate + NADH + H+ (R01248, EC 1.5.1.2). Catalysed by pyrroline-5-carboxylate reductase: proC.
* Prephenate <=> L-Arogenate. Oxaloacetate + L-Arogenate <=> L-Aspartate + Prephenate (R01731, EC 2.6.1.57). Catalysed by aromatic-amino-acid transaminase: tyrB, BBU_5754.
* Benzaldehyde <=> Benzoate. Benzaldehyde + NAD+ + H2O <=> Benzoate + NADH + H+ (R01419, EC 1.2.1.28). Catalysed by benzaldehyde dehydrogenase (NAD): BBU_1337.
* L-Arogenate <=> L-Phenylalanine. L-Arogenate <=> L-Phenylalanine + H2O + CO2 (R00691, EC 4.2.1.51, 4.2.1.91). Catalysed by cyclohexadienyl dehydratase: pheC; chorismate mutase / prephenate dehydratase: pheA.
* UDP-glucuronate <=> UDP-D-xylose. UDP-glucuronate <=> UDP-D-xylose + CO2 (R01384, EC 4.1.1.35). Catalysed by UDP-glucuronate decarboxylase: BBU_3745.
* N-Acylsphingosine <=> Glucosylceramide. UDP-glucose + N-Acylsphingosine <=> UDP + Glucosylceramide (R01497, EC 2.4.1.80). Catalysed by ceramide glucosyltransferase: BBU_1849, BBU_3162.
* Sphingosine 1-phosphate <=> Ethanolamine phosphate. Sphingosine 1-phosphate <=> Ethanolamine phosphate + Hexadecenal (R06516, EC 4.1.2.27). Catalysed by sphinganine-1-phosphate aldolase: BBU_3973, BBU_3977.
* Nitrate <=> Nitrite. Nitrate + Hydroquinone <=> Nitrite + Quinone + H2O (R09497, EC 1.7.5.1). Catalysed by nitrate reductase / nitrite oxidoreductase, alpha subunit: BBU_3252, BBU_4903; nitrate reductase / nitrite oxidoreductase, beta subunit: narH; nitrate reductase gamma subunit: narI.
* Starch <=> D-Glucose 1-phosphate. Starch + Orthophosphate <=> Amylose + D-Glucose 1-phosphate (R02111, EC 2.4.1.1). Catalysed by 4-alpha-glucanotransferase: malQ (BBU_794).
* D-Glucose 1-phosphate <=> D-Glucose 6-phosphate (R08639, EC 5.4.2.2). Catalysed by phosphomannomutase / phosphoglucomutase: BBU_2898.
* Thiosulfate <=> Tetrathionate. 2 Thiosulfate + 2 Ferricytochrome c <=> Tetrathionate + 2 Ferrocytochrome c (R00029, EC 1.8.2.2). Catalysed by thiosulfate dehydrogenase: BBU_4295.
* UDP-N-acetyl-alpha-D-glucosamine <=> UDP-N-acetyl-D-mannosamine (R00420, EC 5.1.3.14). Catalysed by UDP-N-acetylglucosamine 2-epimerase (non-hydrolysing): BBU_3985.
* Hexadecanoic acid <=> Palmitoyl-CoA. ATP + Hexadecanoic acid + CoA <=> AMP + Palmitoyl-CoA + Diphosphate (R01280, EC 6.2.1.3). Catalysed by long-chain-fatty-acid---CoA ligase: BBU_1316, BBU_2518, BBU_3962, fadD (BBU_588).
* Ubiquinone + NADH + H+ => Ubiquinol + NAD+. Ubiquinone + NADH + H+ + 4 H+ <=> Ubiquinol + NAD+ + 4 H+ (R11945, EC 7.1.1.2). Catalysed by NADH-quinone oxidoreductase subunit A: BBU_993; NADH-quinone oxidoreductase subunit B: ndufs7 (BBU_2485), BBU_992; NADH-quinone oxidoreductase subunit C: nuoC (BBU_991); NADH-quinone oxidoreductase subunit D: nuoD (BBU_990), subunit; NADH-quinone oxidoreductase subunit E: nuoE (BBU_989); NADH-quinone oxidoreductase subunit F: nuoF (BBU_988); NADH-quinone oxidoreductase subunit G: nuoG (BBU_987); NADH-quinone oxidoreductase subunit H: BBU_986; NADH-quinone oxidoreductase subunit I: BBU_985; NADH-quinone oxidoreductase subunit J: BBU_984; NADH-quinone oxidoreductase subunit K: BBU_983; NADH-quinone oxidoreductase subunit L: BBU_982; NADH-quinone oxidoreductase subunit M: BBU_981; NADH-quinone oxidoreductase subunit N: BBU_980.
* D-Ribose 5-phosphate <=> 5-Phospho-alpha-D-ribose 1-diphosphate. ATP + D-Ribose 5-phosphate <=> AMP + 5-Phospho-alpha-D-ribose 1-diphosphate (R01049, EC 2.7.6.1). Catalysed by ribose-phosphate pyrophosphokinase: prs (BBU_1599).
* 2-Oxoadipate <=> Glutaryl-CoA. 2-Oxoadipate + CoA + NAD+ <=> Glutaryl-CoA + CO2 + NADH + H+ (R01933, EC 1.2.1.-). Catalysed by dihydrolipoyl dehydrogenase: lpdA; 2-oxoglutarate dehydrogenase E2 component (dihydrolipoamide succinyltransferase): sucB.
* 3-Dehydroshikimate <=> 3,4-Dihydroxybenzoate. 3-Dehydroshikimate <=> 3,4-Dihydroxybenzoate + H2O (R01627, EC 4.2.1.118). Catalysed by 3-dehydroshikimate dehydratase: BBU_5778.
* Malonyl-[acyl-carrier protein] + Hexadecanoyl-[acp] <=> 3-Oxostearoyl-[acp]. Hexadecanoyl-[acp] + Malonyl-[acyl-carrier protein] <=> 3-Oxostearoyl-[acp] + Acyl-carrier protein + CO2 (R07762, EC 2.3.1.179). Catalysed by 3-oxoacyl-[acyl-carrier-protein] synthase II: fabF.
* 3-Oxostearoyl-[acp] <=> (3R)-3-Hydroxyoctadecanoyl-[acyl-carrier protein]. 3-Oxostearoyl-[acp] + NADPH + H+ <=> (3R)-3-Hydroxyoctadecanoyl-[acyl-carrier protein] + NADP+ (R07763, EC 1.1.1.100). Catalysed by 3-oxoacyl-[acyl-carrier protein] reductase: BBU_1039, BBU_1161, fabG, BBU_4800, BBU_5165.
* (3R)-3-Hydroxyoctadecanoyl-[acyl-carrier protein] <=> (2E)-Octadecenoyl-[acp]. (3R)-3-Hydroxyoctadecanoyl-[acyl-carrier protein] <=> (2E)-Octadecenoyl-[acp] + H2O (R07764, EC 2.3.1.-, 4.2.1.-). Catalysed by 3-hydroxyacyl-[acyl-carrier-protein] dehydratase: fabZ.
* (2E)-Octadecenoyl-[acp] <=> Octadecanoyl-[acyl-carrier protein]. (2E)-Octadecenoyl-[acp] + NADH + H+ <=> Octadecanoyl-[acyl-carrier protein] + NAD+ (R07765, EC 1.3.1.9). Catalysed by enoyl-[acyl-carrier protein] reductase I: fabI.
* Retinol <=> Retinal. Retinol + NAD+ <=> Retinal + NADH + H+ (R02124, EC 1.1.1.1). Catalysed by S-(hydroxymethyl)glutathione dehydrogenase / alcohol dehydrogenase: BBU_1360; alcohol dehydrogenase, propanol-preferring: BBU_4064, BBU_4092.
* CoA <=> Acyl-carrier protein. CoA + Apo-[acyl-carrier protein] <=> Adenosine 3',5'-bisphosphate + Acyl-carrier protein (R01625, EC 2.7.8.7, 2.7.8.-). Catalysed by holo-[acyl-carrier protein] synthase: acpS (BBU_3133); 4'-phosphopantetheinyl transferase: BBU_3216, BBU_3724.
* Acetoacetyl-CoA <=> Acetoacetate. Succinyl-CoA + Acetoacetate <=> Succinate + Acetoacetyl-CoA (R00410, EC 2.8.3.5). Catalysed by 3-oxoacid CoA-transferase subunit A: BBU_660; 3-oxoacid CoA-transferase subunit B: BBU_659.
* (S)-3-Hydroxybutanoyl-CoA <=> (R)-3-Hydroxybutanoyl-CoA (R03276, EC 5.1.2.3). Catalysed by 3-hydroxyacyl-CoA dehydrogenase / enoyl-CoA hydratase / 3-hydroxybutyryl-CoA epimerase: BBU_2040.
* (R)-3-Hydroxybutanoyl-CoA <=> Poly-beta-hydroxybutyrate. n (R)-3-Hydroxybutanoyl-CoA <=> Poly-beta-hydroxybutyrate + n CoA (R04254, EC 2.3.1.304). Catalysed by poly[(R)-3-hydroxyalkanoate] polymerase subunit PhaC: phbC (BBU_230), BBU_4054.
* Poly-beta-hydroxybutyrate <=> (R)-3-((R)-3-Hydroxybutanoyloxy)butanoate. Poly-beta-hydroxybutyrate + H2O <=> Poly[(R)-3-hydroxybutanoate]x + (R)-3-((R)-3-Hydroxybutanoyloxy)butanoate (R05118, EC 3.1.1.75). Catalysed by poly(3-hydroxybutyrate) depolymerase: phaZ (BBU_1082), BBU_788.
* (R)-3-((R)-3-Hydroxybutanoyloxy)butanoate <=> (R)-3-Hydroxybutanoate. (R)-3-((R)-3-Hydroxybutanoyloxy)butanoate + H2O <=> 2 (R)-3-Hydroxybutanoate (R00048, EC 3.1.1.22). Catalysed by hydroxybutyrate-dimer hydrolase: phaZ2 (BBU_2848).
* Crotonoyl-CoA <=> Butanoyl-CoA. Butanoyl-CoA + NAD+ <=> Crotonoyl-CoA + NADH + H+ (R01171, EC 1.3.1.44). Catalysed by enoyl-[acyl-carrier protein] reductase / trans-2-enoyl-CoA reductase (NAD+): BBU_725.
* 3-Oxopropanoate <=> beta-Alanine. L-Alanine + 3-Oxopropanoate <=> Pyruvate + beta-Alanine (R00907, EC 2.6.1.18). Catalysed by beta-alanine--pyruvate transaminase: BBU_2914, BBU_5299.
* 3-Oxopropanoate <=> beta-Alanine. beta-Alanine + 2-Oxoglutarate <=> 3-Oxopropanoate + L-Glutamate (R00908, EC 2.6.1.19). Catalysed by 4-aminobutyrate aminotransferase: gabT.
* Propanoyl-CoA <=> Propanoyl phosphate. Propanoyl-CoA + Orthophosphate <=> Propanoyl phosphate + CoA (R00921, EC 2.3.1.8). Catalysed by phosphate acetyltransferase: BBU_4053.
* Propanoyl-CoA <=> 2-Methylacetoacetyl-CoA. Propanoyl-CoA + Acetyl-CoA <=> CoA + 2-Methylacetoacetyl-CoA (R00927, EC 2.3.1.16). Catalysed by acetyl-CoA acyltransferase: BBU_121, BBU_1501.
* Propanoyl-CoA <=> Enzyme N6-(S-propyldihydrolipoyl)lysine. Propanoyl-CoA + Enzyme N6-(dihydrolipoyl)lysine <=> CoA + Enzyme N6-(S-propyldihydrolipoyl)lysine (R10998, EC 2.3.1.168). Catalysed by 2-oxoisovalerate dehydrogenase E2 component (dihydrolipoyl transacylase): bkdB.
* 2,5-Dichloro-4-oxohex-2-enedioate <=> 2,5-Dichloro-carboxymethylenebut-2-en-4-olide. 2,5-Dichloro-carboxymethylenebut-2-en-4-olide + H2O <=> 2,5-Dichloro-4-oxohex-2-enedioate (R06835, EC 3.1.1.45). Catalysed by carboxymethylenebutenolidase: BBU_4248.
* L-Glutamate <=> L-Glutamine. L-Glutamine + H2O <=> L-Glutamate + Ammonia (R00256, EC 3.5.1.2, 6.3.5.5). Catalysed by glutaminase: glsA (BBU_5418); carbamoyl-phosphate synthase large subunit: carB; carbamoyl-phosphate synthase small subunit: carA.
* L-Glutamate <=> D-Glutamate (R00260, EC 5.1.1.3). Catalysed by glutamate racemase: murI (BBU_5739).
* 2-Oxoglutarate <=> L-Glutamate. 2 L-Glutamate + NADP+ <=> L-Glutamine + 2-Oxoglutarate + NADPH + H+ (R00114, EC 1.4.1.13). Catalysed by glutamate synthase (NADPH) large chain: BBU_2389; glutamate synthase (NADPH) small chain: gltD.
* L-Glutamate <=> (S)-1-Pyrroline-5-carboxylate. (S)-1-Pyrroline-5-carboxylate + NAD+ + 2 H2O <=> L-Glutamate + NADH + H+ (R00707, EC 1.2.1.88). Catalysed by RHH-type transcriptional regulator, proline utilization regulon repressor / proline dehydrogenase / delta 1-pyrroline-5-carboxylate dehydrogenase: putA.
* 2-Oxoglutarate <=> L-Glutamate. L-Glutamate + NAD+ + H2O <=> 2-Oxoglutarate + Ammonia + NADH + H+ (R00243, EC 1.4.1.3). Catalysed by glutamate dehydrogenase (NAD(P)+): BBU_2634.
* Glyoxylate <=> 2-Hydroxy-3-oxopropanoate. 2 Glyoxylate <=> 2-Hydroxy-3-oxopropanoate + CO2 (R00013, EC 4.1.1.47). Catalysed by tartronate-semialdehyde synthase: gcl (BBU_149).
* 2-Hydroxy-3-oxopropanoate <=> 2-Dehydro-3-deoxy-D-glucarate. 2-Hydroxy-3-oxopropanoate + Pyruvate <=> 2-Dehydro-3-deoxy-D-glucarate (R03277, EC 4.1.2.20). Catalysed by 2-dehydro-3-deoxyglucarate aldolase: garL (BBU_1965).
* Glyoxylate <=> Glycolate. Glycolate + NADP+ <=> Glyoxylate + NADPH + H+ (R00465, EC 1.1.1.79). Catalysed by glyoxylate/hydroxypyruvate/2-ketogluconate reductase: ghrB, BBU_3099; glyoxylate/hydroxypyruvate reductase: ghrA.
* L-erythro-4-Hydroxyglutamate <=> L-1-Pyrroline-3-hydroxy-5-carboxylate. L-1-Pyrroline-3-hydroxy-5-carboxylate + NAD+ + 2 H2O <=> L-erythro-4-Hydroxyglutamate + NADH + H+ (R04444, EC 1.2.1.88). Catalysed by RHH-type transcriptional regulator, proline utilization regulon repressor / proline dehydrogenase / delta 1-pyrroline-5-carboxylate dehydrogenase: putA.
* L-erythro-4-Hydroxyglutamate <=> L-1-Pyrroline-3-hydroxy-5-carboxylate. L-1-Pyrroline-3-hydroxy-5-carboxylate + NADP+ + 2 H2O <=> L-erythro-4-Hydroxyglutamate + NADPH + H+ (R04445, EC 1.2.1.88). Catalysed by RHH-type transcriptional regulator, proline utilization regulon repressor / proline dehydrogenase / delta 1-pyrroline-5-carboxylate dehydrogenase: putA.
* L-erythro-4-Hydroxyglutamate <=> L-4-Hydroxyglutamate semialdehyde. L-erythro-4-Hydroxyglutamate + NADH + H+ <=> L-4-Hydroxyglutamate semialdehyde + NAD+ + H2O (R05051, EC 1.2.1.88). Catalysed by RHH-type transcriptional regulator, proline utilization regulon repressor / proline dehydrogenase / delta 1-pyrroline-5-carboxylate dehydrogenase: putA.
* (4R)-4-Hydroxy-2-oxoglutarate <=> L-erythro-4-Hydroxyglutamate. D-Aspartate + (4R)-4-Hydroxy-2-oxoglutarate <=> Oxaloacetate + L-erythro-4-Hydroxyglutamate (R05053, EC 2.6.1.21). Catalysed by D-alanine transaminase: BBU_1714.
* Glyoxylate <=> Glycolate. Glycolate + Acceptor <=> Glyoxylate + Reduced acceptor (R00476, EC 1.1.99.14). Catalysed by glycolate dehydrogenase FAD-linked subunit: BBU_2717; glycolate dehydrogenase FAD-binding subunit: BBU_2716; glycolate dehydrogenase iron-sulfur subunit: BBU_2715.
* Pyridoxine <=> Pyridoxine phosphate. ATP + Pyridoxine <=> ADP + Pyridoxine phosphate (R01909, EC 2.7.1.35). Catalysed by pyridoxine kinase: BBU_3159.
* Pyridoxine <=> Pyridoxine phosphate. Pyridoxine + Orthophosphate <=> Pyridoxine phosphate + H2O (R01911, EC 3.1.3.74). Catalysed by sugar-phosphatase / pyridoxal phosphatase: yigL (BBU_2224).
* Hydroxypyruvate <=> 2-Hydroxy-3-oxopropanoate (R01394, EC 5.3.1.22). Catalysed by hydroxypyruvate isomerase: hyi (BBU_148).
* Glycine <=> L-2-Amino-3-oxobutanoic acid. Acetyl-CoA + Glycine <=> CoA + L-2-Amino-3-oxobutanoic acid (R00371, EC 2.3.1.29). Catalysed by glycine C-acetyltransferase: kbl (BBU_3628).
* Glycine <=> L-Threonine. L-Threonine <=> Glycine + Acetaldehyde (R00751, EC 4.1.2.48). Catalysed by threonine aldolase: ltaA (BBU_409), ltaE (BBU_5888).
* L-Threonine <=> L-2-Amino-3-oxobutanoic acid. L-Threonine + NAD+ <=> L-2-Amino-3-oxobutanoic acid + NADH + H+ (R01465, EC 1.1.1.103). Catalysed by threonine 3-dehydrogenase: tdh (BBU_3627).
* Ammonia <=> Carbamoyl phosphate. ATP + Ammonia + HCO3- <=> ADP + Carbamoyl phosphate + H2O (R00150, EC 2.7.2.2). Catalysed by carbamate kinase: arcC (BBU_441).
* Pyruvate <=> (S)-Lactate. (S)-Lactate + 2 Ferricytochrome c <=> Pyruvate + 2 Ferrocytochrome c + 2 H+ (R00196, EC 1.1.2.3). Catalysed by L-lactate dehydrogenase (cytochrome): BBU_3871, BBU_4473.
* Acetate <=> Acetyl adenylate. ATP + Acetate <=> Diphosphate + Acetyl adenylate (R00316, EC 6.2.1.1). Catalysed by acetyl-CoA synthetase: BBU_5428, acs, BBU_810.
* Acetyl adenylate <=> Acetyl-CoA. Acetyl adenylate + CoA <=> AMP + Acetyl-CoA (R00236, EC 6.2.1.1). Catalysed by acetyl-CoA synthetase: BBU_5428, acs, BBU_810.
* Acetaldehyde <=> Acetate. Acetaldehyde + NAD+ + H2O <=> Acetate + NADH + H+ (R00710, EC 1.2.1.3). Catalysed by aldehyde dehydrogenase (NAD+): BBU_1160, BBU_248.
* Acetaldehyde <=> Acetate. Acetaldehyde + NADP+ + H2O <=> Acetate + NADPH + H+ (R00711, EC 1.2.1.-). Catalysed by aldehyde dehydrogenase: acoD (BBU_2166).
* Phosphonoacetaldehyde <=> Phosphonoacetate. Phosphonoacetaldehyde + NAD+ + H2O <=> Phosphonoacetate + NADH + H+ (R04251, EC 1.2.1.-). Catalysed by phosphonoacetaldehyde dehydrogenase: phnY (BBU_5439), phnY (BBU_5768).
* Phosphonoacetate <=> Acetate. Phosphonoacetate + H2O <=> Acetate + Orthophosphate (R00318, EC 3.11.1.2). Catalysed by phosphonoacetate hydrolase: phnA (BBU_5769).
* Methylphosphonate <=> alpha-D-Ribose 1-methylphosphonate 5-triphosphate. ATP + Methylphosphonate <=> alpha-D-Ribose 1-methylphosphonate 5-triphosphate + Adenine (R10185, EC 2.7.8.37). Catalysed by alpha-D-ribose 1-methylphosphonate 5-triphosphate synthase subunit PhnL: phnL (BBU_2708); alpha-D-ribose 1-methylphosphonate 5-triphosphate synthase subunit PhnI: BBU_2705; alpha-D-ribose 1-methylphosphonate 5-triphosphate synthase subunit PhnH: phnH (BBU_2704); alpha-D-ribose 1-methylphosphonate 5-triphosphate synthase subunit PhnG: phnG (BBU_2703).
* alpha-D-Ribose 1-methylphosphonate 5-triphosphate <=> alpha-D-Ribose 1-methylphosphonate 5-phosphate. alpha-D-Ribose 1-methylphosphonate 5-triphosphate + H2O <=> alpha-D-Ribose 1-methylphosphonate 5-phosphate + Diphosphate (R10186, EC 3.6.1.63). Catalysed by alpha-D-ribose 1-methylphosphonate 5-triphosphate diphosphatase: phnM (BBU_2709).
* alpha-D-Ribose 1-methylphosphonate 5-phosphate <=> alpha-D-Ribose 1,2-cyclic phosphate 5-phosphate. alpha-D-Ribose 1-methylphosphonate 5-phosphate + S-Adenosyl-L-methionine + Reduced acceptor <=> alpha-D-Ribose 1,2-cyclic phosphate 5-phosphate + Methane + L-Methionine + 5'-Deoxyadenosine + Acceptor (R10204, EC 4.7.1.1). Catalysed by alpha-D-ribose 1-methylphosphonate 5-phosphate C-P lyase: phnJ (BBU_2706).
* D-Ribose 1,5-bisphosphate <=> 5-Phospho-alpha-D-ribose 1-diphosphate. D-Ribose 1,5-bisphosphate + ATP <=> 5-Phospho-alpha-D-ribose 1-diphosphate + ADP (R06836, EC 2.7.4.23). Catalysed by ribose 1,5-bisphosphokinase: phnN (BBU_2700).
* Pyruvate <=> (R)-Lactate. (R)-Lactate + 2 Ferricytochrome c <=> Pyruvate + 2 Ferrocytochrome c + 2 H+ (R00197, EC 1.1.2.4). Catalysed by D-lactate dehydrogenase (cytochrome): BBU_2718, BBU_4728.
* Acetyl phosphate <=> Acetate. Acetyl phosphate + H2O <=> Acetate + Orthophosphate (R00317, EC 3.6.1.7). Catalysed by acylphosphatase: acyP (BBU_3831).
* Pyruvate <=> Acetyl-CoA. Pyruvate + CoA + NAD+ <=> Acetyl-CoA + CO2 + NADH + H+ (R00209, EC 1.2.1.104). Catalysed by pyruvate dehydrogenase E1 component: aceE (BBU_3261), aceE (BBU_4314); dihydrolipoyl dehydrogenase: lpdA; pyruvate dehydrogenase E2 component (dihydrolipoyllysine-residue acetyltransferase): aceF (BBU_3262).
* Pyruvate <=> (R)-Lactate. (R)-Lactate + NAD+ <=> Pyruvate + NADH + H+ (R00704, EC 1.1.1.28). Catalysed by D-lactate dehydrogenase: BBU_2829.
* Pyruvate <=> L-Cysteine. L-Cysteine + H2O <=> Hydrogen sulfide + Pyruvate + Ammonia (R00782, EC 4.4.1.13). Catalysed by cysteine-S-conjugate beta-lyase: metC.
* L-Cystine <=> Thiocysteine. L-Cystine + H2O <=> Pyruvate + Ammonia + Thiocysteine (R02408, EC 4.4.1.13). Catalysed by cysteine-S-conjugate beta-lyase: metC.
* Pyruvate <=> D-Alanine. D-Alanine + 2-Oxoglutarate <=> Pyruvate + D-Glutamate (R01148, EC 2.6.1.21). Catalysed by D-alanine transaminase: BBU_1714.
* D-Alanine <=> D-Alanyl-D-alanine. ATP + 2 D-Alanine <=> ADP + Orthophosphate + D-Alanyl-D-alanine (R01150, EC 6.3.2.4). Catalysed by D-alanine-D-alanine ligase: ddlB (BBU_2532).
* Pyruvate <=> D-Alanine. D-Amino acid + Pyruvate <=> 2-Oxo acid + D-Alanine (R01344, EC 2.6.1.21). Catalysed by D-alanine transaminase: BBU_1714.
* Pyruvate <=> Mercaptopyruvate. Mercaptopyruvate + Thioredoxin <=> Hydrogen sulfide + Pyruvate + Thioredoxin disulfide (R03105, EC 2.8.1.2). Catalysed by thiosulfate/3-mercaptopyruvate sulfurtransferase: BBU_4249.
* D-Cysteine <=> Pyruvate. D-Cysteine + H2O <=> Hydrogen sulfide + Ammonia + Pyruvate (R01874, EC 4.4.1.15). Catalysed by D-cysteine desulfhydrase: dcyD (BBU_2948).
* Pyruvate <=> Acetate. Pyruvate + Ubiquinone + H2O <=> Acetate + Ubiquinol + CO2 (R03145, EC 1.2.5.1). Catalysed by pyruvate dehydrogenase (quinone): BBU_1428, BBU_4391.
* L-Cysteine + [Enzyme]-cysteine <=> [Enzyme]-S-sulfanylcysteine. [Enzyme]-cysteine + L-Cysteine <=> [Enzyme]-S-sulfanylcysteine + L-Alanine (R07460, EC 2.8.1.7). Catalysed by cysteine desulfurase: iscS (BBU_3274), BBU_3874.
* Methylglyoxal <=> Hydroxyacetone. Methylglyoxal + NADPH + H+ <=> Hydroxyacetone + NADP+ (R02528, EC 1.1.1.-). Catalysed by NADP-dependent alcohol dehydrogenase: yqhD (BBU_4796).
* Phosphoenolpyruvate <=> Pyruvate. Nucleoside triphosphate + Pyruvate <=> NDP + Phosphoenolpyruvate (R02320, EC 2.7.1.40). Catalysed by pyruvate kinase: pyk.
* Oxaloacetate <=> L-Aspartate. L-Aspartate + H2O + Oxygen <=> Oxaloacetate + Ammonia + Hydrogen peroxide (R00357, EC 1.4.3.16). Catalysed by L-aspartate oxidase: nadB.
* 2-Oxoglutarate <=> Succinyl-CoA. 2-Oxoglutarate + CoA + NAD+ <=> Succinyl-CoA + CO2 + NADH + H+ (R08549, EC 1.2.1.105). Catalysed by 2-oxoglutarate dehydrogenase E1 component: sucA; dihydrolipoyl dehydrogenase: lpdA; 2-oxoglutarate dehydrogenase E2 component (dihydrolipoamide succinyltransferase): sucB.
* D-Glutamate <=> D-Glutamine. D-Glutamine + H2O <=> D-Glutamate + Ammonia (R01579, EC 3.5.1.2). Catalysed by glutaminase: glsA.
* (3S)-Citramalyl-CoA <=> Itaconyl-CoA. (3S)-Citramalyl-CoA <=> Itaconyl-CoA + H2O (R02491, EC 4.2.1.56). Catalysed by itaconyl-CoA hydratase: BBU_4389.
* trans,trans-Farnesyl diphosphate <=> Squalene. 2 trans,trans-Farnesyl diphosphate + NADPH + H+ <=> Squalene + 2 Diphosphate + NADP+ (R06223, EC 2.5.1.21). Catalysed by farnesyl-diphosphate farnesyltransferase: BBU_5898.
* Long-chain acyl-[acyl-carrier protein] <=> 5'-Methylthioadenosine. Acyl-[acyl-carrier protein] + S-Adenosyl-L-methionine <=> Acyl-carrier protein + 5'-Methylthioadenosine + N-Acyl-L-homoserine lactone (R08940, EC 2.3.1.184). Catalysed by acyl homoserine lactone synthase: BBU_4881, BBU_5146; acyl homoserine lactone synthase: BBU_4463.
* Succinate semialdehyde <=> 2,4-Dihydroxyhept-2-enedioate. Succinate semialdehyde + Pyruvate <=> 2,4-Dihydroxyhept-2-enedioate (R01647, EC 4.1.2.52). Catalysed by 4-hydroxy-2-oxoheptanedioate aldolase: hpaI (BBU_5344).
* 4-Hydroxybutanoic acid <=> Succinate semialdehyde. 4-Hydroxybutanoic acid + NAD+ <=> Succinate semialdehyde + NADH + H+ (R01644, EC 1.1.1.61). Catalysed by 4-hydroxybutyrate dehydrogenase: BBU_708.
* 2-Methylpropanoyl-CoA <=> 2-Methylprop-2-enoyl-CoA. 2-Methylpropanoyl-CoA + Acceptor <=> 2-Methylprop-2-enoyl-CoA + Reduced acceptor (R02661, EC 1.3.8.7). Catalysed by acyl-CoA dehydrogenase: BBU_1537, BBU_1639, BBU_3969, BBU_4154, BBU_970.
* 2-Methylprop-2-enoyl-CoA <=> (S)-3-Hydroxyisobutyryl-CoA. 2-Methylprop-2-enoyl-CoA + H2O <=> (S)-3-Hydroxyisobutyryl-CoA (R04224, EC 4.2.1.17). Catalysed by enoyl-CoA hydratase: BBU_2510; 3-hydroxyacyl-CoA dehydrogenase / enoyl-CoA hydratase / 3-hydroxybutyryl-CoA epimerase: BBU_2040.
* (S)-3-Hydroxyisobutyrate <=> (S)-Methylmalonate semialdehyde. (S)-3-Hydroxyisobutyrate + NAD+ <=> (S)-Methylmalonate semialdehyde + NADH + H+ (R05066, EC 1.1.1.31). Catalysed by 3-hydroxyisobutyrate dehydrogenase: BBU_3726, mmsB (BBU_5426).
* (S)-Methylmalonate semialdehyde <=> Propanoyl-CoA. (S)-Methylmalonate semialdehyde + CoA + NAD+ <=> Propanoyl-CoA + CO2 + NADH + H+ (R00935, EC 1.2.1.27). Catalysed by malonate-semialdehyde dehydrogenase (acetylating) / methylmalonate-semialdehyde dehydrogenase: mmsA.
* (S)-Methylmalonate semialdehyde <=> Methylmalonate. (S)-Methylmalonate semialdehyde + NAD+ + H2O <=> Methylmalonate + NADH + H+ (R03869, EC 1.2.1.3). Catalysed by aldehyde dehydrogenase (NAD+): BBU_1160, BBU_248.
* (S)-Methylmalonate semialdehyde <=> L-3-Aminoisobutanoate. L-Alanine + (S)-Methylmalonate semialdehyde <=> Pyruvate + L-3-Aminoisobutanoate (R04187, EC 2.6.1.18). Catalysed by beta-alanine--pyruvate transaminase: BBU_2914, BBU_5299.
* 2-Methylpropanoyl-CoA <=> [Dihydrolipoyllysine-residue (2-methylpropanoyl)transferase] S-(2-methylpropanoyl)dihydrolipoyllysine. 2-Methylpropanoyl-CoA + Enzyme N6-(dihydrolipoyl)lysine <=> CoA + [Dihydrolipoyllysine-residue (2-methylpropanoyl)transferase] S-(2-methylpropanoyl)dihydrolipoyllysine (R02662, EC 2.3.1.168). Catalysed by 2-oxoisovalerate dehydrogenase E2 component (dihydrolipoyl transacylase): bkdB.
* D-Phenylalanine <=> Phenylpyruvate. D-Phenylalanine + H2O + Quinone <=> Phenylpyruvate + Ammonia + Hydroquinone (R01374, EC 1.4.5.1). Catalysed by D-amino-acid dehydrogenase: BBU_3057, BBU_3418.
* Phenylpyruvate <=> 2-Hydroxyphenylacetate. Phenylpyruvate + Oxygen <=> 2-Hydroxyphenylacetate + CO2 (R01372, EC 1.13.11.27). Catalysed by 4-hydroxyphenylpyruvate dioxygenase: hppD.
* D-Phenylalanine <=> Phenylpyruvate. D-Phenylalanine + 2-Oxoglutarate <=> Phenylpyruvate + D-Glutamate (R01582, EC 2.6.1.21). Catalysed by D-alanine transaminase: BBU_1714.
* 2-Phenylacetamide <=> Phenylacetic acid. 2-Phenylacetamide + H2O <=> Phenylacetic acid + Ammonia (R02540, EC 3.5.1.4). Catalysed by amidase: BBU_1022, BBU_2252, BBU_3679, BBU_4370, BBU_5120.
* Phenylacetic acid <=> Phenylacetaldehyde. Phenylacetaldehyde + NAD+ + H2O <=> Phenylacetic acid + NADH + H+ (R02536, EC 1.2.1.39). Catalysed by phenylacetaldehyde dehydrogenase: feaB (BBU_2052), feaB (BBU_5163).
* 3-Fumarylpyruvate <=> Fumarate + Pyruvate. 3-Fumarylpyruvate + H2O <=> Fumarate + Pyruvate (R01085, EC 3.7.1.20). Catalysed by fumarylpyruvate hydrolase: BBU_5005.
* L-Phenylalanine <=> N-Acetyl-L-phenylalanine. Acetyl-CoA + L-Phenylalanine <=> CoA + N-Acetyl-L-phenylalanine (R00693, EC 2.3.1.53). Catalysed by L-phenylalanine/L-methionine N-acetyltransferase: BBU_3676, BBU_3677.
* L-Phenylalanine <=> 2-Phenylacetamide. L-Phenylalanine + Oxygen <=> 2-Phenylacetamide + CO2 (R00698, EC 1.11.1.21). Catalysed by catalase-peroxidase: katG (BBU_2695).
* L-Phenylalanine <=> L-Tyrosine. Tetrahydrobiopterin + L-Phenylalanine + Oxygen <=> Dihydrobiopterin + L-Tyrosine + H2O (R01795, EC 1.14.16.1). Catalysed by phenylalanine-4-hydroxylase: phhA (BBU_2111).
* L-Tyrosine + 3,4-Dihydroxy-L-phenylalanine <=> Dopaquinone. 3,4-Dihydroxy-L-phenylalanine + L-Tyrosine + Oxygen <=> Dopaquinone + 3,4-Dihydroxy-L-phenylalanine + H2O (R02078, EC 1.14.18.1). Catalysed by tyrosinase: melO.
* 4-Hydroxyphenylacetaldehyde <=> 4-Hydroxyphenylacetate. 4-Hydroxyphenylacetaldehyde + NAD+ + H2O <=> 4-Hydroxyphenylacetate + NADH + H+ (R02695, EC 1.2.1.39). Catalysed by phenylacetaldehyde dehydrogenase: feaB.
* Mandelonitrile <=> Prunasin. Prunasin + H2O <=> Mandelonitrile + D-Glucose (R02558, EC 3.2.1.21). Catalysed by beta-glucosidase: BBU_4372.
* Prunasin <=> Amygdalin. Prunasin + D-Glucose <=> Amygdalin + H2O (R02985, EC 3.2.1.21). Catalysed by beta-glucosidase: BBU_4372.
* Quercetin <=> Isoquercitrin. Isoquercitrin + H2O <=> Quercetin + beta-D-Glucose (R13065, EC 3.2.1.21). Catalysed by beta-glucosidase: BBU_4372.
* Feruloyl-CoA <=> 4-Hydroxy-3-methoxyphenyl-beta-hydroxypropanoyl-CoA. Feruloyl-CoA + H2O <=> 4-Hydroxy-3-methoxyphenyl-beta-hydroxypropanoyl-CoA (R05772, EC 4.1.2.61). Catalysed by feruloyl-CoA hydratase/lyase: BBU_5259.
* 4-Hydroxy-3-methoxyphenyl-beta-hydroxypropanoyl-CoA <=> 4-Hydroxy-3-methoxy-benzaldehyde. 4-Hydroxy-3-methoxyphenyl-beta-hydroxypropanoyl-CoA <=> 4-Hydroxy-3-methoxy-benzaldehyde + Acetyl-CoA (R05773, EC 4.1.2.61). Catalysed by feruloyl-CoA hydratase/lyase: BBU_5259.
* 4-Hydroxy-3-methoxy-benzaldehyde <=> Vanillate. 4-Hydroxy-3-methoxy-benzaldehyde + NAD+ + H2O <=> Vanillate + NADH + H+ (R05699, EC 1.2.1.67). Catalysed by vanillin dehydrogenase: BBU_5258.
* Ferulate <=> Feruloyl-CoA. Ferulate + CoA + ATP <=> Feruloyl-CoA + Products of ATP breakdown (R05744, EC 6.2.1.34). Catalysed by trans-feruloyl-CoA synthase: BBU_5257.
* 4-Coumaryl alcohol <=> p-Hydroxyphenyl lignin (R04007, EC 1.11.1.21). Catalysed by catalase-peroxidase: katG.
* Coniferyl alcohol <=> Guaiacyl lignin (R02596, EC 1.11.1.21). Catalysed by catalase-peroxidase: katG.
* Sinapyl alcohol <=> Syringyl lignin (R03919, EC 1.11.1.21). Catalysed by catalase-peroxidase: katG.
* Itaconate <=> Itaconyl-CoA. ATP + Itaconate + CoA <=> ADP + Orthophosphate + Itaconyl-CoA (R02404, EC 6.2.1.5). Catalysed by succinyl-CoA synthetase alpha subunit: sucD; succinyl-CoA synthetase beta subunit: sucC.
* Itaconate <=> Itaconyl-CoA. Succinyl-CoA + Itaconate <=> Succinate + Itaconyl-CoA (R02407, EC 2.8.3.-). Catalysed by itaconate CoA-transferase: abfT-1 (BBU_4390).
* Glycerone phosphate <=> Methylglyoxal. Glycerone phosphate <=> Methylglyoxal + Orthophosphate (R01016, EC 4.2.3.3). Catalysed by methylglyoxal synthase: mgsA (BBU_1037).
* 2-Deoxy-5-keto-D-gluconic acid 6-phosphate <=> 2-Deoxy-5-keto-D-gluconic acid. 2-Deoxy-5-keto-D-gluconic acid + ATP <=> 2-Deoxy-5-keto-D-gluconic acid 6-phosphate + ADP (R05661, EC 2.7.1.92). Catalysed by 5-dehydro-2-deoxygluconokinase: BBU_700.
* D-Ribulose 5-phosphate <=> D-Ribulose. ATP + D-Ribulose <=> ADP + D-Ribulose 5-phosphate (R01526, EC 2.7.1.16). Catalysed by ribulokinase: BBU_488.
* GTP <=> Guanosine 3'-diphosphate 5'-triphosphate. ATP + GTP <=> AMP + Guanosine 3'-diphosphate 5'-triphosphate (R00429, EC 2.7.6.5). Catalysed by GTP pyrophosphokinase: BBU_651; GTP diphosphokinase / guanosine-3',5'-bis(diphosphate) 3'-diphosphatase: BBU_2989.
* Guanosine 3'-diphosphate 5'-triphosphate <=> Guanosine 3',5'-bis(diphosphate). Guanosine 3'-diphosphate 5'-triphosphate + H2O <=> Guanosine 3',5'-bis(diphosphate) + Orthophosphate (R03409, EC 3.6.1.11, 3.6.1.40). Catalysed by exopolyphosphatase / guanosine-5'-triphosphate,3'-diphosphate pyrophosphatase: BBU_826.
* Guanosine 3',5'-bis(diphosphate) <=> GDP. Guanosine 3',5'-bis(diphosphate) + H2O <=> GDP + Diphosphate (R00336, EC 3.1.7.2). Catalysed by GTP diphosphokinase / guanosine-3',5'-bis(diphosphate) 3'-diphosphatase: BBU_2989.
* GDP <=> GTP. GTP + Pyruvate <=> GDP + Phosphoenolpyruvate (R00430, EC 2.7.1.40). Catalysed by pyruvate kinase: pyk.
* Guanine <=> GMP. GMP + Diphosphate <=> Guanine + 5-Phospho-alpha-D-ribose 1-diphosphate (R01229, EC 2.4.2.8). Catalysed by hypoxanthine phosphoribosyltransferase: BBU_2560.
* Xanthine <=> Xanthosine 5'-phosphate. Xanthosine 5'-phosphate + Diphosphate <=> Xanthine + 5-Phospho-alpha-D-ribose 1-diphosphate (R02142, EC 2.4.2.8). Catalysed by hypoxanthine phosphoribosyltransferase: BBU_2560.
* Xanthosine 5'-phosphate <=> Xanthosine. Xanthosine 5'-phosphate + H2O <=> Xanthosine + Orthophosphate (R02719, EC 3.1.3.5). Catalysed by 5'/3'-nucleotidase: surE.
* dGTP <=> dGMP. dGTP + H2O <=> dGMP + Diphosphate (R01855, EC 3.6.1.-). Catalysed by XTP/dITP diphosphohydrolase: rdgB (BBU_2984).
